bin69.mdl (vicru93/Community-scale-metabolic-modelling-in-AD): Pyrimidine metabolism
Organism: an organism or community that the file does not name
44 reactions and 54 genes.
The model file names no subsystems; reactions are grouped by the subsystem or pathway that their identifiers have in BiGG, VMH, KEGG or MetaCyc, so a group may be only a fragment of its pathway.

1. ATP:CMP phosphotransferase (rxn00364_c0), EC 2.7.4.25, 2.7.4.14
   ATP + CMP + H+ ⇌ ADP + CDP  (cytosol)
   Genes: bin69.fa_assembly.RAST.CDS.807_mRNA and bin69.fa_assembly.RAST.CDS.1868 and bin69.fa_assembly.RAST.CDS.807 and bin69.fa_assembly.RAST.CDS.1582 and bin69.fa_assembly.RAST.CDS.1868_mRNA and bin69.fa_assembly.RAST.CDS.808

2. ATP:dCMP phosphotransferase (rxn01219_c0), EC 2.7.4.25, 2.7.4.14
   ATP + H+ + dCMP ⇌ ADP + dCDP  (cytosol)
   Genes: bin69.fa_assembly.RAST.CDS.807_mRNA and bin69.fa_assembly.RAST.CDS.1868 and bin69.fa_assembly.RAST.CDS.807 and bin69.fa_assembly.RAST.CDS.1582 and bin69.fa_assembly.RAST.CDS.1868_mRNA and bin69.fa_assembly.RAST.CDS.808

3. dCTP:cytidine 5'-phosphotransferase (rxn01705_c0), EC 2.7.1.48
   dCTP + Cytidine ⇌ CMP + H+ + dCDP  (cytosol)
   Genes: bin69.fa_assembly.RAST.CDS.491 and bin69.fa_assembly.RAST.CDS.491_mRNA

4. dCTP:uridine 5'-phosphotransferase (rxn01674_c0), EC 2.7.1.48
   Uridine + dCTP ⇌ H+ + UMP + dCDP  (cytosol)
   Genes: bin69.fa_assembly.RAST.CDS.491 and bin69.fa_assembly.RAST.CDS.491_mRNA

5. dATP:uridine 5'-phosphotransferase (rxn01129_c0), EC 2.7.1.48
   dATP + Uridine ⇌ H+ + UMP + dADP  (cytosol)
   Genes: bin69.fa_assembly.RAST.CDS.491 and bin69.fa_assembly.RAST.CDS.491_mRNA

6. Uridine 5'-monophosphate phosphohydrolase (rxn00708_c0), EC 3.1.3.5
   H2O + UMP → Phosphate + Uridine  (cytosol)
   Genes: (bin69.fa_assembly.RAST.CDS.1899_mRNA and bin69.fa_assembly.RAST.CDS.1899) or (bin69.fa_assembly.RAST.CDS.186 and bin69.fa_assembly.RAST.CDS.186_mRNA)

7. dTTP:uridine 5'-phosphotransferase (rxn01516_c0), EC 2.7.1.48
   Uridine + TTP → H+ + UMP + dTDP  (cytosol)
   Genes: bin69.fa_assembly.RAST.CDS.491 and bin69.fa_assembly.RAST.CDS.491_mRNA

8. dGTP:uridine 5'-phosphotransferase (rxn01370_c0), EC 2.7.1.48
   dGTP + Uridine ⇌ H+ + UMP + dGDP  (cytosol)
   Genes: bin69.fa_assembly.RAST.CDS.491 and bin69.fa_assembly.RAST.CDS.491_mRNA

9. dUTP:uridine 5'-phosphotransferase (rxn01679_c0), EC 2.7.1.48
   Uridine + dUTP ⇌ H+ + UMP + dUDP  (cytosol)
   Genes: bin69.fa_assembly.RAST.CDS.491 and bin69.fa_assembly.RAST.CDS.491_mRNA

10. ATP:UMP phosphotransferase (rxn00119_c0), EC 2.7.4.4, 2.7.4.22, 2.7.4.14
   ATP + H+ + UMP → ADP + UDP  (cytosol)

11. dUTP:cytidine 5'-phosphotransferase (rxn01706_c0), EC 2.7.1.48
   dUTP + Cytidine ⇌ CMP + H+ + dUDP  (cytosol)
   Genes: bin69.fa_assembly.RAST.CDS.491 and bin69.fa_assembly.RAST.CDS.491_mRNA

12. dGTP:cytidine 5'-phosphotransferase (rxn01510_c0), EC 2.7.1.48
   dGTP + Cytidine ⇌ CMP + H+ + dGDP  (cytosol)
   Genes: bin69.fa_assembly.RAST.CDS.491 and bin69.fa_assembly.RAST.CDS.491_mRNA

13. ATP:dTDP phosphotransferase (rxn01512_c0), EC 2.7.4.6
   ATP + dTDP → ADP + TTP  (cytosol)

14. dTTP:cytidine 5'-phosphotransferase (rxn01515_c0), EC 2.7.1.48
   TTP + Cytidine → CMP + H+ + dTDP  (cytosol)
   Genes: bin69.fa_assembly.RAST.CDS.491 and bin69.fa_assembly.RAST.CDS.491_mRNA

15. UTP:uridine 5'-phosphotransferase (rxn00712_c0), EC 2.7.1.48
   UTP + Uridine → UDP + H+ + UMP  (cytosol)
   Genes: bin69.fa_assembly.RAST.CDS.491 and bin69.fa_assembly.RAST.CDS.491_mRNA

16. Uridine:phosphate alpha-D-ribosyltransferase (rxn01366_c0), EC 2.4.2.2, 2.4.2.3
   Phosphate + Uridine ⇌ Uracil + Ribose 1-phosphate  (cytosol)
   Genes: bin69.fa_assembly.RAST.CDS.1706 and bin69.fa_assembly.RAST.CDS.1706_mRNA

17. deoxyuridine:orthophosphate 2-deoxy-D-ribosyltransferase (rxn01799_c0), EC 2.4.2.23, 2.4.2.1, 2.4.2.4, 2.4.2.3
   Phosphate + Deoxyuridine ⇌ Uracil + deoxyribose-1-phosphate  (cytosol)
   Genes: (bin69.fa_assembly.RAST.CDS.1420_mRNA and bin69.fa_assembly.RAST.CDS.1420) or (bin69.fa_assembly.RAST.CDS.1706 and bin69.fa_assembly.RAST.CDS.1706_mRNA)

18. thymidine:phosphate deoxy-alpha-D-ribosyltransferase (rxn01146_c0), EC 2.4.2.2, 2.4.2.4
   Phosphate + Thymidine ⇌ Thymine + deoxyribose-1-phosphate  (cytosol)
   Genes: bin69.fa_assembly.RAST.CDS.1706 and bin69.fa_assembly.RAST.CDS.1706_mRNA

19. Cytidine:orthophosphate alpha-D-ribosyltransferase (rxn01648_c0), EC 2.4.2.2
   Phosphate + Cytidine ⇌ Cytosine + Ribose 1-phosphate  (cytosol)
   Genes: bin69.fa_assembly.RAST.CDS.1706 and bin69.fa_assembly.RAST.CDS.1706_mRNA

20. dATP:cytidine 5'-phosphotransferase (rxn01128_c0), EC 2.7.1.48
   dATP + Cytidine ⇌ CMP + H+ + dADP  (cytosol)
   Genes: bin69.fa_assembly.RAST.CDS.491 and bin69.fa_assembly.RAST.CDS.491_mRNA

21. 2'-Deoxycytidine 5'-monophosphate phosphohydrolase (rxn01218_c0), EC 3.1.3.-, 3.1.3.5
   H2O + dCMP → Phosphate + Deoxycytidine  (cytosol)
   Genes: (bin69.fa_assembly.RAST.CDS.1899_mRNA and bin69.fa_assembly.RAST.CDS.1899) or (bin69.fa_assembly.RAST.CDS.186 and bin69.fa_assembly.RAST.CDS.186_mRNA)

22. Deoxycytidine aminohydrolase (rxn01800_c0), EC 3.5.4.14, 3.5.4.5
   H2O + H+ + Deoxycytidine → NH3 + Deoxyuridine  (cytosol)
   Genes: bin69.fa_assembly.RAST.CDS.1703_mRNA and bin69.fa_assembly.RAST.CDS.1703

23. (S)-Dihydroorotate amidohydrolase (rxn01465_c0), EC 3.5.2.3
   H2O + S-Dihydroorotate ⇌ H+ + N-Carbamoyl-L-aspartate  (cytosol)
   Genes: bin69.fa_assembly.RAST.CDS.1061 and bin69.fa_assembly.RAST.CDS.1061_mRNA

24. Cytidine-5'-monophosphate phosphohydrolase (rxn00363_c0), EC 3.1.3.5, 3.1.3.91
   H2O + CMP → Phosphate + Cytidine  (cytosol)
   Genes: (bin69.fa_assembly.RAST.CDS.1899_mRNA and bin69.fa_assembly.RAST.CDS.1899) or (bin69.fa_assembly.RAST.CDS.186 and bin69.fa_assembly.RAST.CDS.186_mRNA)

25. Cytidine aminohydrolase (rxn01368_c0), EC 3.5.4.5
   H2O + H+ + Cytidine → NH3 + Uridine  (cytosol)
   Genes: bin69.fa_assembly.RAST.CDS.1703_mRNA and bin69.fa_assembly.RAST.CDS.1703

26. hydrogen-carbonate:L-glutamine amido-ligase (ADP-forming, carbamate-phosphorylating) (rxn00414_c0), EC 6.3.5.5
   H2O + 2 ATP + L-Glutamine + H2CO3 → 2 ADP + Phosphate + L-Glutamate + 2 H+ + Carbamoylphosphate  (cytosol)
   Genes: bin69.fa_assembly.RAST.CDS.1440_mRNA and bin69.fa_assembly.RAST.CDS.103_mRNA and bin69.fa_assembly.RAST.CDS.1440 and bin69.fa_assembly.RAST.CDS.1424_mRNA and bin69.fa_assembly.RAST.CDS.1439_mRNA and bin69.fa_assembly.RAST.CDS.104_mRNA and bin69.fa_assembly.RAST.CDS.104 and bin69.fa_assembly.RAST.CDS.1439 and bin69.fa_assembly.RAST.CDS.103 and bin69.fa_assembly.RAST.CDS.1424

27. Carbamoyl-phosphate:L-aspartate carbamoyltransferase (rxn01018_c0), EC 2.1.3.2
   L-Aspartate + Carbamoylphosphate → Phosphate + H+ + N-Carbamoyl-L-aspartate  (cytosol)
   Genes: (bin69.fa_assembly.RAST.CDS.1059 and bin69.fa_assembly.RAST.CDS.1059_mRNA) or (bin69.fa_assembly.RAST.CDS.1060_mRNA and bin69.fa_assembly.RAST.CDS.1060)

28. (S)-dihydroorotate:NAD+ oxidoreductase (rxn01361_c0), EC 1.3.1.14, 1.3.3.2
   NAD + S-Dihydroorotate ⇌ NADH + H+ + Orotate  (cytosol)
   Genes: (bin69.fa_assembly.RAST.CDS.220 and bin69.fa_assembly.RAST.CDS.220_mRNA) or (bin69.fa_assembly.RAST.CDS.219_mRNA and bin69.fa_assembly.RAST.CDS.219)

29. Orotidine-5'-phosphate:diphosphate phospho-alpha-D-ribosyl-transferase (rxn01362_c0), EC 2.4.2.10
   PRPP + Orotate → PPi + H+ + Orotidylic acid  (cytosol)

30. orotidine-5'-phosphate carboxy-lyase (UMP-forming) (rxn00710_c0), EC 4.1.1.23
   H+ + Orotidylic acid → CO2 + UMP  (cytosol)
   Genes: bin69.fa_assembly.RAST.CDS.221 and bin69.fa_assembly.RAST.CDS.221_mRNA

31. Cytidine-5'-monophosphate phosphoribohydrolase (rxn00362_c0), EC 3.2.2.10
   H2O + CMP → ribose-5-phosphate + Cytosine  (cytosol)

32. ATP:UDP phosphotransferase (rxn00117_c0), EC 2.7.4.6
   ATP + UDP → ADP + UTP  (cytosol)

33. Uridine triphosphate pyrophosphohydrolase (rxn00463_c0), EC 3.6.1.8, 3.6.1.19
   H2O + UTP → PPi + 2 H+ + UMP  (cytosol)
   Genes: bin69.fa_assembly.RAST.CDS.232_mRNA and bin69.fa_assembly.RAST.CDS.232

34. UTP:L-glutamine amido-ligase (ADP-forming) (rxn00412_c0), EC 6.3.4.2
   H2O + ATP + L-Glutamine + UTP → ADP + Phosphate + L-Glutamate + CTP + 2 H+  (cytosol)
   Genes: bin69.fa_assembly.RAST.CDS.1518 and bin69.fa_assembly.RAST.CDS.1518_mRNA

35. 2'-Deoxyuridine 5'-triphosphate:oxydized-thioredoxin 2'-oxidoreductase (rxn05235_c0), EC 1.17.4.2
   CTP + trdrd → H2O + dCTP + trdox  (cytosol)
   Genes: bin69.fa_assembly.RAST.CDS.956_mRNA and bin69.fa_assembly.RAST.CDS.956

36. NADPH:oxidized-thioredoxin oxidoreductase (rxn05289_c0), EC 1.6.4.5, 1.8.1.9
   NADPH + H+ + trdox ⇌ NADP + trdrd  (cytosol)
   Genes: bin69.fa_assembly.RAST.CDS.899 and bin69.fa_assembly.RAST.CDS.549 and bin69.fa_assembly.RAST.CDS.899_mRNA and bin69.fa_assembly.RAST.CDS.549_mRNA

37. 2'-Deoxyuridine 5'-triphosphate:oxydized-thioredoxin 2'-oxidoreductase (rxn05236_c0), EC 1.17.4.2
   UTP + trdrd → H2O + dUTP + trdox  (cytosol)
   Genes: bin69.fa_assembly.RAST.CDS.956_mRNA and bin69.fa_assembly.RAST.CDS.956

38. dUTP nucleotidohydrolase (rxn01519_c0), EC 3.6.1.23, 3.6.1.19
   H2O + dUTP → PPi + 2 H+ + dUMP  (cytosol)
   Genes: bin69.fa_assembly.RAST.CDS.1765 and bin69.fa_assembly.RAST.CDS.1765_mRNA

39. 2'-Deoxyuridine 5'-monophosphate phosphohydrolase (rxn01521_c0), EC 3.1.3.5
   H2O + dUMP → Phosphate + Deoxyuridine  (cytosol)
   Genes: (bin69.fa_assembly.RAST.CDS.1899_mRNA and bin69.fa_assembly.RAST.CDS.1899) or (bin69.fa_assembly.RAST.CDS.186 and bin69.fa_assembly.RAST.CDS.186_mRNA)

40. RXN-8850 (rxn37797_c0), EC 2.1.1.148
   NADPH + H+ + 5-10-Methylenetetrahydrofolate + dUMP ⇌ NADP + Tetrahydrofolate + dTMP  (cytosol)
   Genes: bin69.fa_assembly.RAST.CDS.580_mRNA and bin69.fa_assembly.RAST.CDS.580

41. Thymidylate 5'-phosphohydrolase (rxn01145_c0), EC 3.1.3.35, 3.1.3.5
   H2O + dTMP → Phosphate + Thymidine  (cytosol)
   Genes: (bin69.fa_assembly.RAST.CDS.1899_mRNA and bin69.fa_assembly.RAST.CDS.1899) or (bin69.fa_assembly.RAST.CDS.186 and bin69.fa_assembly.RAST.CDS.186_mRNA)

42. ATP:dTMP phosphotransferase (rxn01513_c0), EC 2.7.4.12, 2.7.4.13, 2.7.4.9
   ATP + H+ + dTMP → ADP + dTDP  (cytosol)

43. CTP diphosphohydrolase (diphosphate-forming) (rxn00367_c0), EC 3.6.1.65, 3.6.1.-, 3.6.1.8
   H2O + CTP → PPi + CMP + 2 H+  (cytosol)
   Genes: bin69.fa_assembly.RAST.CDS.232_mRNA and bin69.fa_assembly.RAST.CDS.232

44. UTP:ammonia ligase(ADP-forming) (rxn00410_c0), EC 6.3.4.2
   ATP + NH3 + UTP → ADP + Phosphate + CTP + 2 H+  (cytosol)
   Genes: bin69.fa_assembly.RAST.CDS.1518 and bin69.fa_assembly.RAST.CDS.1518_mRNA

Genes: bin69.fa_assembly.RAST.CDS.807_mRNA, bin69.fa_assembly.RAST.CDS.1868, bin69.fa_assembly.RAST.CDS.807, bin69.fa_assembly.RAST.CDS.1582, bin69.fa_assembly.RAST.CDS.1868_mRNA, bin69.fa_assembly.RAST.CDS.808, bin69.fa_assembly.RAST.CDS.491, bin69.fa_assembly.RAST.CDS.491_mRNA, bin69.fa_assembly.RAST.CDS.1899_mRNA, bin69.fa_assembly.RAST.CDS.1899, bin69.fa_assembly.RAST.CDS.186, bin69.fa_assembly.RAST.CDS.186_mRNA, bin69.fa_assembly.RAST.CDS.956_mRNA, bin69.fa_assembly.RAST.CDS.956, bin69.fa_assembly.RAST.CDS.221, bin69.fa_assembly.RAST.CDS.221_mRNA, bin69.fa_assembly.RAST.CDS.1061, bin69.fa_assembly.RAST.CDS.1061_mRNA, bin69.fa_assembly.RAST.CDS.232_mRNA, bin69.fa_assembly.RAST.CDS.232, bin69.fa_assembly.RAST.CDS.1706, bin69.fa_assembly.RAST.CDS.1706_mRNA, bin69.fa_assembly.RAST.CDS.1518, bin69.fa_assembly.RAST.CDS.1518_mRNA, bin69.fa_assembly.RAST.CDS.1059, bin69.fa_assembly.RAST.CDS.1059_mRNA, bin69.fa_assembly.RAST.CDS.1060_mRNA, bin69.fa_assembly.RAST.CDS.1060, bin69.fa_assembly.RAST.CDS.1440_mRNA, bin69.fa_assembly.RAST.CDS.103_mRNA, bin69.fa_assembly.RAST.CDS.1440, bin69.fa_assembly.RAST.CDS.1424_mRNA, bin69.fa_assembly.RAST.CDS.1439_mRNA, bin69.fa_assembly.RAST.CDS.104_mRNA, bin69.fa_assembly.RAST.CDS.104, bin69.fa_assembly.RAST.CDS.1439, bin69.fa_assembly.RAST.CDS.103, bin69.fa_assembly.RAST.CDS.1424, bin69.fa_assembly.RAST.CDS.220, bin69.fa_assembly.RAST.CDS.220_mRNA, bin69.fa_assembly.RAST.CDS.219_mRNA, bin69.fa_assembly.RAST.CDS.219, bin69.fa_assembly.RAST.CDS.1703_mRNA, bin69.fa_assembly.RAST.CDS.1703, bin69.fa_assembly.RAST.CDS.1420_mRNA, bin69.fa_assembly.RAST.CDS.1420, bin69.fa_assembly.RAST.CDS.1765, bin69.fa_assembly.RAST.CDS.1765_mRNA, bin69.fa_assembly.RAST.CDS.899, bin69.fa_assembly.RAST.CDS.549, bin69.fa_assembly.RAST.CDS.899_mRNA, bin69.fa_assembly.RAST.CDS.549_mRNA, bin69.fa_assembly.RAST.CDS.580_mRNA, bin69.fa_assembly.RAST.CDS.580